574093.3 (emmamglass/Bacterial_Pathogens_GENRE_Database): Exchange and demand reactions
Organism: Streptococcus pneumoniae AP200
43 reactions.

Boundary reactions, extracellular, both ways: (R)-3-Hydroxybutanoate; L-Histidine; Ca2+; LL-2,6-Diaminopimelate; K+; fe3; Na+; Nitrite; Mn2+; Mg; carboxymycobactin-T--R8-carbon--final-carbon-is-carboxyl-group; TPP; Co3+; Dethiobiotin; Squalene 2,3-oxide; H+; methymenaquinol 7; Phosphate; L-Alanine; L-Arginine; L-Asparagine; L-Aspartate; L-Cysteine; L-Glutamine; L-Glutamate; Glycine; L-Isoleucine; L-Leucine; L-Lysine; L-Methionine; L-Phenylalanine; L-Proline; L-Serine; L-Threonine; L-Tryptophan; L-Tyrosine; L-Valine; D-Glucose; Co2+; Fe2+; Cl-; O2.

Boundary reactions, cytosol, leaves the system: Biomass.